Cardiolipin Biosynthesis CL(18:1(9Z)/18:2(9Z,12Z)/16:0/18:0) (SMP0292224)

Organism: Mus musculus
Category: Metabolite Pathway / Metabolic

Reactions among these elements:
1. Dihydroxyacetone phosphate + NADH => Glycerol 3-phosphate + NAD; catalyst: Glycerol-3-phosphate dehydrogenase [NAD(+)], cytoplasmic (Gpd1)
2. Oleoyl-CoA + Glycerol 3-phosphate => Coenzyme A + LysoPA(18:1(9Z)/0:0); catalyst: Glycerol-3-phosphate acyltransferase (Gpam), glycerol-3-phosphate acyltransferase
3. LysoPA(18:1(9Z)/0:0) + Linoleoyl-CoA => PA(18:1(9Z)/18:2(9Z,12Z)) + Coenzyme A; catalyst: 1-Acyl-sn-glycerol-3-phosphate acyltransferase epsilon (Agpat5)
4. Cytidine triphosphate + PA(18:1(9Z)/18:2(9Z,12Z)) => Pyrophosphate + CDP-DG(18:1(9Z)/18:2(9Z,12Z)); catalyst: Phosphatidate cytidylyltransferase 2 (Cds2)
5. CDP-DG(18:1(9Z)/18:2(9Z,12Z)) + Glycerol 3-phosphate => PGP(18:1(9Z)/18:2(9Z,12Z)) + Cytidine monophosphate; catalyst: CDP-diacylglycerol--glycerol-3-phosphate 3-phosphatidyltransferase, mitochondrial (Pgs1)

Proteins:
Glycerol-3-phosphate dehydrogenase [NAD(+)], cytoplasmic (Gpd1, P13707); Glycerol-3-phosphate dehydrogenase [NAD(+)], cytoplasmic (Gpd1, Q5DTS5); 1-Acyl-sn-glycerol-3-phosphate acyltransferase epsilon (Agpat5, Q9D1E8); 1-acyl-sn-glycerol-3-phosphate acyltransferase epsilon (Agpat5, Q8CGN6); Phosphatidate cytidylyltransferase 2 (Cds2, Q99L43); Phosphatidate cytidylyltransferase 2 (Cds2, Q6NSU1); CDP-diacylglycerol--glycerol-3-phosphate 3-phosphatidyltransferase, mitochondrial (Pgs1, Q8BHF7); CDP-diacylglycerol--glycerol-3-phosphate 3-phosphatidyltransferase, mitochondrial (Pgs1, Q8R4R7); Phosphatidylglycerophosphatase and protein-tyrosine phosphatase 1 (Ptpmt1, Q66GT5); Phosphatidylglycerophosphatase and protein-tyrosine phosphatase 1 (Ptpmt1, Q9D622); Glycerol-3-phosphate acyltransferase; Cardiolipin synthase

Genes in the diagram:
Gpam, Crls1

Metabolites:
CDP-DG(16:0/18:0); CDP-DG(18:1(9Z)/18:2(9Z,12Z)); Coenzyme A; Cytidine monophosphate; Cytidine triphosphate; Dihydroxyacetone phosphate; Glycerol 3-phosphate; Hydrogen Ion; Linoleoyl-CoA; LysoPA(18:1(9Z)/0:0); NAD; NADH; Oleoyl-CoA; PA(18:1(9Z)/18:2(9Z,12Z)); PG(16:0/16:0); PGP(18:1(9Z)/18:2(9Z,12Z)); Phosphate; Pyrophosphate; Water

Description:
Cardiolipin (CL) is an important component of the inner mitochondrial membrane where it constitutes about 20% of the total lipid composition. It is essential for the optimal function of numerous enzymes that are involved in mitochondrial energy metabolism (Wikipedia). Cardiolipin biosynthesis occurs mainly in the mitochondria, but there also exists an alternative synthesis route for CDP-diacylglycerol that takes place in the endoplasmic reticulum. This second route may supplement this pathway. All membrane-localized enzymes are coloured dark green in the image. First, dihydroxyacetone phosphate (or glycerone phosphate) from glycolysis is used by the cytosolic enzyme glycerol-3-phosphate dehydrogenase [NAD(+)] to synthesize sn-glycerol 3-phosphate. Second, the mitochondrial outer membrane enzyme glycerol-3-phosphate acyltransferase esterifies an acyl-group to the sn-1 position of sn-glycerol 3-phosphate to form 1-acyl-sn-glycerol 3-phosphate (lysophosphatidic acid or LPA). Third, the enzyme 1-acyl-sn-glycerol-3-phosphate acyltransferase converts LPA into phosphatidic acid (PA or 1,2-diacyl-sn-glycerol 3-phosphate) by esterifying an acyl-group to the sn-2 position of the glycerol backbone. PA is then transferred to the inner mitochondrial membrane to continue cardiolipin synthesis. Fourth, magnesium-dependent phosphatidate cytidylyltransferase catalyzes the conversion of PA into CDP-diacylglycerol. Fifth, CDP-diacylglycerol--glycerol-3-phosphate 3-phosphatidyltransferase synthesizes phosphatidylglycerophosphate (PGP). Sixth, phosphatidylglycerophosphatase and protein-tyrosine phosphatase dephosphorylates PGP to form phosphatidylglycerol (PG). Last, cardiolipin synthase catalyzes the synthesis of cardiolipin by transferring a phosphatidyl group from a second CDP-diacylglycerol to PG. It requires a divalent metal cation cofactor.

References:
PMID 3027100, PMID 3755721, PMID 3015943, PMID 1721057, PMID 16682971, PMID 16141072